Pathway: Biosynthesis of nucleotide sugars - Enterobacter cloacae GGT036
KEGG pathway eclg01250
Organism: Enterobacter cloacae GGT036 (Prokaryotes > Bacteria > Enterobacteria > Enterobacter)
Projected from a reference pathway through KEGG orthologs, so not all of it need apply to this organism.
Class: Pathway map

[UDP-MurNAc biosynthesis, Fru-6P => UDP-MurNAc (module M00995, complete in this genome)]
1. D-Fructose 6-phosphate => D-Glucosamine 6-phosphate. L-Glutamine + D-Fructose 6-phosphate <=> L-Glutamate + D-Glucosamine 6-phosphate (R00768, EC 2.6.1.16). Catalysed by glutamine---fructose-6-phosphate transaminase (isomerizing): EC036_44540.
2. D-Glucosamine 6-phosphate => alpha-D-Glucosamine 1-phosphate. alpha-D-Glucosamine 1-phosphate <=> D-Glucosamine 6-phosphate (R02060, EC 5.4.2.10). Catalysed by phosphoglucosamine mutase: EC036_39340.
3. alpha-D-Glucosamine 1-phosphate => N-Acetyl-alpha-D-glucosamine 1-phosphate. Acetyl-CoA + alpha-D-Glucosamine 1-phosphate <=> CoA + N-Acetyl-alpha-D-glucosamine 1-phosphate (R05332, EC 2.3.1.157). Catalysed by bifunctional UDP-N-acetylglucosamine pyrophosphorylase / glucosamine-1-phosphate N-acetyltransferase: EC036_44530.
4. N-Acetyl-alpha-D-glucosamine 1-phosphate => UDP-N-acetyl-alpha-D-glucosamine. UTP + N-Acetyl-alpha-D-glucosamine 1-phosphate <=> Diphosphate + UDP-N-acetyl-alpha-D-glucosamine (R00416, EC 2.7.7.23). Catalysed by bifunctional UDP-N-acetylglucosamine pyrophosphorylase / glucosamine-1-phosphate N-acetyltransferase: EC036_44530.
5. UDP-N-acetyl-alpha-D-glucosamine => UDP-N-acetyl-3-(1-carboxyvinyl)-D-glucosamine. Phosphoenolpyruvate + UDP-N-acetyl-alpha-D-glucosamine <=> UDP-N-acetyl-3-(1-carboxyvinyl)-D-glucosamine + Orthophosphate (R00660, EC 2.5.1.7). Catalysed by UDP-N-acetylglucosamine 1-carboxyvinyltransferase: EC036_39490.
6. UDP-N-acetyl-3-(1-carboxyvinyl)-D-glucosamine => UDP-N-acetylmuramate. UDP-N-acetylmuramate + NAD+ <=> UDP-N-acetyl-3-(1-carboxyvinyl)-D-glucosamine + NADH + H+ (R03191, EC 1.3.1.98). Catalysed by UDP-N-acetylmuramate dehydrogenase: EC036_42520. Alternatively: UDP-N-acetylmuramate + NADP+ <=> UDP-N-acetyl-3-(1-carboxyvinyl)-D-glucosamine + NADPH + H+ (R03192, EC 1.3.1.98). Catalysed by UDP-N-acetylmuramate dehydrogenase: EC036_42520.

[ADP-LDmanHep biosynthesis, sedoheptulose-7P => ADP-LDmanHep (module M00064, complete in this genome)]
1. Sedoheptulose 7-phosphate <=> D-glycero-beta-D-manno-Heptose 7-phosphate (R05645, EC 5.3.1.28). Catalysed by D-sedoheptulose 7-phosphate isomerase: EC036_08540.
2. D-glycero-beta-D-manno-Heptose 7-phosphate => D-glycero-beta-D-manno-Heptose 1,7-bisphosphate. ATP + D-glycero-beta-D-manno-Heptose 7-phosphate <=> ADP + D-glycero-beta-D-manno-Heptose 1,7-bisphosphate (R05646, EC 2.7.1.167). Catalysed by D-beta-D-heptose 7-phosphate kinase / D-beta-D-heptose 1-phosphate adenosyltransferase: EC036_37740.
3. D-glycero-beta-D-manno-Heptose 1,7-bisphosphate => D-glycero-beta-D-manno-Heptose 1-phosphate. D-glycero-beta-D-manno-Heptose 1,7-bisphosphate + H2O <=> D-glycero-beta-D-manno-Heptose 1-phosphate + Orthophosphate (R05647, EC 3.1.3.82). Catalysed by D-glycero-D-manno-heptose 1,7-bisphosphate phosphatase: EC036_08300.
4. D-glycero-beta-D-manno-Heptose 1-phosphate => ADP-D-glycero-beta-D-manno-heptose. ATP + D-glycero-beta-D-manno-Heptose 1-phosphate <=> Diphosphate + ADP-D-glycero-beta-D-manno-heptose (R05644, EC 2.7.7.70). Catalysed by D-beta-D-heptose 7-phosphate kinase / D-beta-D-heptose 1-phosphate adenosyltransferase: EC036_37740.
5. ADP-D-glycero-beta-D-manno-heptose <=> ADP-L-glycero-beta-D-manno-heptose (R05176, EC 5.1.3.20). Catalysed by ADP-L-glycero-D-manno-heptose 6-epimerase: EC036_01390.

[CMP-KDO biosynthesis, ribulose-5P => CMP-KDO (module M00063, complete in this genome)]
1. D-Ribulose 5-phosphate => D-Arabinose 5-phosphate. D-Arabinose 5-phosphate <=> D-Ribulose 5-phosphate (R01530, EC 5.3.1.13). Catalysed by arabinose-5-phosphate isomerase: EC036_39570.
2. D-Arabinose 5-phosphate => 3-Deoxy-D-manno-octulosonate 8-phosphate. 3-Deoxy-D-manno-octulosonate 8-phosphate + Orthophosphate <=> Phosphoenolpyruvate + D-Arabinose 5-phosphate + H2O (R03254, EC 2.5.1.55). Catalysed by 2-dehydro-3-deoxyphosphooctonate aldolase (KDO 8-P synthase): EC036_25730.
3. 3-Deoxy-D-manno-octulosonate 8-phosphate => 3-Deoxy-D-manno-octulosonate. 3-Deoxy-D-manno-octulosonate 8-phosphate + H2O <=> 3-Deoxy-D-manno-octulosonate + Orthophosphate (R03350, EC 3.1.3.45). Catalysed by 3-deoxy-D-manno-octulosonate 8-phosphate phosphatase (KDO 8-P phosphatase): EC036_39580.
4. 3-Deoxy-D-manno-octulosonate => CMP-3-deoxy-D-manno-octulosonate. CTP + 3-Deoxy-D-manno-octulosonate <=> Diphosphate + CMP-3-deoxy-D-manno-octulosonate (R03351, EC 2.7.7.38). Catalysed by 3-deoxy-manno-octulosonate cytidylyltransferase (CMP-KDO synthetase): EC036_14770.

[Und-P-alpha-L-Ara4N biosynthesis, UDP-Glc => UDP-L-Ara4FN => Und-P-alpha-L-Ara4N (module M00761, complete in this genome)]
1. UDP-glucose => UDP-glucuronate. UDP-glucose + H2O + 2 NAD+ <=> UDP-glucuronate + 2 NADH + 2 H+ (R00286, EC 1.1.1.22). Catalysed by UDPglucose 6-dehydrogenase: EC036_29180.
2. UDP-glucuronate => UDP-L-Ara4O. UDP-glucuronate + NAD+ <=> UDP-L-Ara4O + CO2 + NADH + H+ (R07658, EC 1.1.1.305). Catalysed by UDP-4-amino-4-deoxy-L-arabinose formyltransferase / UDP-glucuronic acid dehydrogenase (UDP-4-keto-hexauronic acid decarboxylating): EC036_42110.
3. UDP-L-Ara4O => UDP-L-Ara4N. UDP-L-Ara4O + L-Glutamate <=> UDP-L-Ara4N + 2-Oxoglutarate (R07659, EC 2.6.1.87). Catalysed by UDP-4-amino-4-deoxy-L-arabinose-oxoglutarate aminotransferase: EC036_42130.
4. UDP-L-Ara4N => UDP-L-Ara4FN. 10-Formyltetrahydrofolate + UDP-L-Ara4N <=> Tetrahydrofolate + UDP-L-Ara4FN (R07660, EC 2.1.2.13). Catalysed by UDP-4-amino-4-deoxy-L-arabinose formyltransferase / UDP-glucuronic acid dehydrogenase (UDP-4-keto-hexauronic acid decarboxylating): EC036_42110.
5. UDP-L-Ara4FN => Undecaprenyl phosphate alpha-L-Ara4FN. UDP-L-Ara4FN + di-trans,poly-cis-Undecaprenyl phosphate <=> Undecaprenyl phosphate alpha-L-Ara4FN + UDP (R07661, EC 2.4.2.53). Catalysed by undecaprenyl-phosphate 4-deoxy-4-formamido-L-arabinose transferase: EC036_42120.
6. Undecaprenyl phosphate alpha-L-Ara4FN => Undecaprenyl phosphate alpha-L-Ara4N. Undecaprenyl phosphate alpha-L-Ara4FN + H2O <=> Undecaprenyl phosphate alpha-L-Ara4N + Formate (R07662, EC 3.5.1.-). Catalysed by undecaprenyl phosphate-alpha-L-ara4FN deformylase: EC036_42100.

[dTDP-L-Rha biosynthesis, Glc-1P => dTDP-L-Rha (module M00793, complete in this genome)]
1. D-Glucose 1-phosphate => dTDP-glucose. dTTP + D-Glucose 1-phosphate <=> Diphosphate + dTDP-glucose (R02328, EC 2.7.7.24). Catalysed by glucose-1-phosphate thymidylyltransferase: EC036_29260.
2. dTDP-glucose => dTDP-4-oxo-6-deoxy-D-glucose. dTDP-glucose <=> dTDP-4-oxo-6-deoxy-D-glucose + H2O (R06513, EC 4.2.1.46). Catalysed by dTDP-glucose 4,6-dehydratase: EC036_29280.
3. dTDP-4-oxo-6-deoxy-D-glucose <=> dTDP-4-dehydro-beta-L-rhamnose (R06514, EC 5.1.3.13). Catalysed by dTDP-4-dehydrorhamnose 3,5-epimerase: EC036_29250.
4. dTDP-4-dehydro-beta-L-rhamnose => dTDP-L-rhamnose. dTDP-L-rhamnose + NADP+ <=> dTDP-4-dehydro-beta-L-rhamnose + NADPH + H+ (R02777, EC 1.1.1.133). Catalysed by dTDP-4-dehydrorhamnose reductase: EC036_29270.

[dTDP-D-Fuc4NAc biosynthesis, Glc-1P => dTDP-D-Fuc4NAc (module M01025, complete in this genome)]
1. D-Glucose 1-phosphate => dTDP-glucose. Reaction R02328 (EC036_29260), as in step 1 of module M00793.
2. dTDP-glucose => dTDP-4-oxo-6-deoxy-D-glucose. Reaction R06513 (EC036_29280), as in step 2 of module M00793.
3. dTDP-4-oxo-6-deoxy-D-glucose => dTDP-4-amino-4,6-dideoxy-D-galactose. dTDP-4-amino-4,6-dideoxy-D-galactose + 2-Oxoglutarate <=> dTDP-4-oxo-6-deoxy-D-glucose + L-Glutamate (R04438, EC 2.6.1.59). Catalysed by dTDP-4-amino-4,6-dideoxygalactose transaminase: EC036_43020.
4. dTDP-4-amino-4,6-dideoxy-D-galactose => dTDP-4-acetamido-4,6-dideoxy-alpha-D-galactose. Acetyl-CoA + dTDP-4-amino-4,6-dideoxy-D-galactose <=> CoA + dTDP-4-acetamido-4,6-dideoxy-alpha-D-galactose (R10142, EC 2.3.1.210). Catalysed by dTDP-4-amino-4,6-dideoxy-D-galactose acyltransferase: EC036_43030.

[UDP-Glc biosynthesis, Glc => UDP-Glc (module M00549, complete in this genome)]
1. alpha-D-Glucose => alpha-D-Glucose 6-phosphate. ATP + alpha-D-Glucose <=> ADP + alpha-D-Glucose 6-phosphate (R01786, EC 2.7.1.2). Catalysed by glucokinase: EC036_31830.
2. alpha-D-Glucose 6-phosphate => D-Glucose 1-phosphate. D-Glucose 1-phosphate <=> alpha-D-Glucose 6-phosphate (R00959, EC 5.4.2.2). Catalysed by phosphoglucomutase: EC036_12350.
3. D-Glucose 1-phosphate => UDP-glucose. UTP + D-Glucose 1-phosphate <=> Diphosphate + UDP-glucose (R00289, EC 2.7.7.9). Catalysed by UTP--glucose-1-phosphate uridylyltransferase: EC036_25450, EC036_29290.

[GDP-Man biosynthesis, Fru-6P => GDP-Man (module M01000, complete in this genome)]
1. D-Fructose 6-phosphate <=> D-Mannose 6-phosphate. D-Mannose 6-phosphate <=> D-Fructose 6-phosphate (R00772, EC 5.3.1.8). Catalysed by mannose-6-phosphate isomerase: EC036_18900.
2. D-Mannose 6-phosphate <=> D-Mannose 1-phosphate (R01818, EC 5.4.2.8). Catalysed by phosphomannomutase: EC036_29350.
3. D-Mannose 1-phosphate => GDP-mannose. GTP + D-Mannose 1-phosphate <=> Diphosphate + GDP-mannose (R00885, EC 2.7.7.13). Catalysed by mannose-1-phosphate guanylyltransferase: EC036_29360.

[UDP-Gal biosynthesis, Gal => UDP-Gal (module M00554, complete in this genome)]
1. alpha-D-Galactose => alpha-D-Galactose 1-phosphate. ATP + alpha-D-Galactose <=> ADP + alpha-D-Galactose 1-phosphate (R01092, EC 2.7.1.6). Catalysed by galactokinase: EC036_12800.
2. alpha-D-Galactose 1-phosphate => UDP-alpha-D-galactose. UDP-glucose + alpha-D-Galactose 1-phosphate <=> D-Glucose 1-phosphate + UDP-alpha-D-galactose (R00955, EC 2.7.7.12). Catalysed by UDPglucose--hexose-1-phosphate uridylyltransferase: EC036_12810.

[GDP-L-Fuc biosynthesis, GDP-Man => GDP-L-Fuc (module M01016, complete in this genome)]
1. GDP-mannose => GDP-4-dehydro-6-deoxy-D-mannose. GDP-mannose <=> GDP-4-dehydro-6-deoxy-D-mannose + H2O (R00888, EC 4.2.1.47). Catalysed by GDPmannose 4,6-dehydratase: EC036_29400.
2. GDP-4-dehydro-6-deoxy-D-mannose => GDP-L-fucose. GDP-L-fucose + NADP+ <=> GDP-4-dehydro-6-deoxy-D-mannose + NADPH + H+ (R05692, EC 1.1.1.271). Catalysed by GDP-L-fucose synthase: EC036_29390.

[UDP-ManNAcA biosynthesis, UDP-GlcNAc => UDP-ManNAcA (module M01014, complete in this genome)]
1. UDP-N-acetyl-alpha-D-glucosamine <=> UDP-N-acetyl-D-mannosamine (R00420, EC 5.1.3.14). Catalysed by UDP-N-acetylglucosamine 2-epimerase (non-hydrolysing): EC036_43050.
2. UDP-N-acetyl-D-mannosamine => UDP-N-acetyl-D-mannosaminouronate. UDP-N-acetyl-D-mannosamine + 2 NAD+ + H2O <=> UDP-N-acetyl-D-mannosaminouronate + 2 NADH + 2 H+ (R03317, EC 1.1.1.336). Catalysed by UDP-N-acetyl-D-mannosaminuronic acid dehydrogenase: EC036_43040.

[GDP-DDmanHep biosynthesis, sedoheptulose-7P => GDP-DDmanHep (module M01028, partly present)]
1. Sedoheptulose 7-phosphate <=> D-glycero-alpha-D-manno-Heptose 7-phosphate (R09769, EC 5.3.1.28). Catalysed by D-sedoheptulose 7-phosphate isomerase: EC036_08540.
2. D-glycero-alpha-D-manno-Heptose 7-phosphate => D-glycero-alpha-D-manno-Heptose 1,7-bisphosphate. Reaction R09770. No gene is listed for this step.
3. D-glycero-alpha-D-manno-Heptose 1,7-bisphosphate => D-glycero-alpha-D-manno-Heptose 1-phosphate. D-glycero-alpha-D-manno-Heptose 1,7-bisphosphate + H2O <=> D-glycero-alpha-D-manno-Heptose 1-phosphate + Orthophosphate (R09771, EC 3.1.3.83). Catalysed by D-glycero-D-manno-heptose 1,7-bisphosphate phosphatase: EC036_08300.
4. D-glycero-alpha-D-manno-Heptose 1-phosphate => GDP-D-glycero-alpha-D-manno-heptose. Reaction R09772. No gene is listed for this step.

[Further reactions]
* 1,6-Anhydro-N-acetyl-beta-muramate => N-Acetylmuramic acid 6-phosphate. ATP + 1,6-Anhydro-N-acetyl-beta-muramate + H2O <=> ADP + N-Acetylmuramic acid 6-phosphate (R12755, EC 2.7.1.170). Catalysed by anhydro-N-acetylmuramic acid kinase: EC036_18670.
* N-Acetyl-D-glucosamine => N-Acetyl-D-glucosamine 6-phosphate. ATP + N-Acetyl-D-glucosamine <=> ADP + N-Acetyl-D-glucosamine 6-phosphate (R01201, EC 2.7.1.59). Catalysed by N-acetylglucosamine kinase: EC036_16770.
* UDP-glucuronate <=> UDP-D-galacturonate (R01385, EC 5.1.3.6). Catalysed by UDP-glucuronate 4-epimerase: EC036_29170.
* UDP-glucose <=> UDP-alpha-D-galactose (R00291, EC 5.1.3.2). Catalysed by UDP-glucose 4-epimerase: EC036_12820.
* D-Glucose 1-phosphate => ADP-glucose. ATP + D-Glucose 1-phosphate <=> Diphosphate + ADP-glucose (R00948, EC 2.7.7.27). Catalysed by glucose-1-phosphate adenylyltransferase: EC036_41570.
* alpha-D-Glucose 6-phosphate <=> D-Fructose 6-phosphate (R13199, EC 5.3.1.9). Catalysed by glucose-6-phosphate isomerase: EC036_02660.
* D-Fructose => D-Fructose 6-phosphate. ATP + D-Fructose <=> ADP + D-Fructose 6-phosphate (R00760, EC 2.7.1.4). Catalysed by fructokinase: EC036_09560, EC036_22140.

[Modules complete in this genome]
* CMP-KDO biosynthesis, ribulose-5P => CMP-KDO (M00063)
* ADP-LDmanHep biosynthesis, sedoheptulose-7P => ADP-LDmanHep (M00064)
* UDP-Glc biosynthesis, Glc => UDP-Glc (M00549)
* Und-P-alpha-L-Ara4N biosynthesis, UDP-Glc => UDP-L-Ara4FN => Und-P-alpha-L-Ara4N (M00761)
* UDP-Gal biosynthesis, Gal => UDP-Gal (M00554)
* dTDP-L-Rha biosynthesis, Glc-1P => dTDP-L-Rha (M00793)
* UDP-GlcNAc biosynthesis, prokaryotes, Fru-6P => UDP-GlcNAc (M00909)
* UDP-MurNAc biosynthesis, Fru-6P => UDP-MurNAc (M00995)
* GDP-L-Fuc biosynthesis, GDP-Man => GDP-L-Fuc (M01016)
* UDP-GlcA/GalA biosynthesis, UDP-Glc => UDP-GlcA => UDP-GalA (M00999)
* UDP-ManNAcA biosynthesis, UDP-GlcNAc => UDP-ManNAcA (M01014)
* dTDP-D-Fuc4NAc biosynthesis, Glc-1P => dTDP-D-Fuc4NAc (M01025)
* GDP-Man biosynthesis, Fru-6P => GDP-Man (M01000)
